1796635.16 (emmamglass/ProbioticsAndWomensHealth): Nitrogen metabolism
Organism: Longicatena caecimuris
3 reactions and 13 genes.
The model file names no subsystems; reactions are grouped by the subsystem or pathway that their identifiers have in BiGG, VMH, KEGG or MetaCyc, so a group may be only a fragment of its pathway.
Identifiers like ciu:G4D55_14275 are KEGG genes, often of other species, which seem to stand in for this genome's matching genes.

reaction | equation | compartment | EC | gene rule | PMID
rxn14250_c: ethylnitronate:oxygen 2-oxidoreductase (nitrite-forming) | Ethylnitronate + FMNH2 + O2 + H+ <=> FMN + Nitrite + H2O + Acetaldehyde | cytosol | 1.13.12.16 | ciu:G4D55_14275 or amic:Ami3637_09295 | -
rxn01016_c: ATP:carbamate phosphotransferase | Carbamate + ATP <=> ADP + Carbamoylphosphate | cytosol | 2.7.2.2 | absi:A9CBEGH2_10720 or ciu:G4D55_12090 or tcm:HL41_03105 or haxi:HAALTHF_04080n or ful:C4N20_00795 or ctc:CTC_01706 or crs:FQB35_00345 or erb:A4V01_14950 or aarg:Aargi30884_09510 | -
rxn06874_c: reduced ferredoxin:dinitrogen oxidoreductase (ATP-hydrolysing) | N2 + 16 H2O + 16 ATP + 8 Reducedferredoxin <=> H2 + 16 ADP + 16 Phosphate + 2 NH3 + 6 H+ + 8 Oxidizedferredoxin | cytosol | 1.18.6.1 | ceu:A7L45_06245 or alv:Alvin_1881 | -